SRR9275266.asm1 (Gibbons-Lab/2021_microbiome_course_data): Alginate biosynthesis
Organism: an organism or community that the file does not name
4 reactions and 2 genes.
The model file names no subsystems; reactions are grouped by the subsystem or pathway that their identifiers have in BiGG, VMH, KEGG or MetaCyc, so a group may be only a fragment of its pathway.

reaction | equation | compartment | EC | gene rule | PMID
GDPMANNDH: GDP mannose 6 dehydrogenase | GDP-D-mannose + H2O + 2 NAD+ => GDP D mannuronate + 3 H+ + 2 NADH | cytosol | - | k79_134_15 | -
PALGSKT: Prealginate biosynthesis from KT2440 | 5 GDP D mannuronate [cytosol] + H2O [cytosol] => 5 GDP [cytosol] + 5 H+ [periplasm] + Prealginate KT2440 beta 1 4 linked copolymers of beta D mannuronic acid 5 units [periplasm] | several | - | - | -
ALGAC5: O Acetylation of Alginate  5 units   acetyl coa dependent | 5 Acetyl-CoA [cytosol] + Prealginate KT2440 beta 1 4 linked copolymers of beta D mannuronic acid 5 units [periplasm] => Alginate 5 units of D mannuronate completelly acetylated [periplasm] + 5 CoA [cytosol] | several | - | k79_242_66 | -
ALGSex6: Alginate secretion  AlgE dependent | Alginate 5 units of D mannuronate completelly acetylated [periplasm] => Alginate 5 units of D mannuronate completelly acetylated [extracellular space] | several | - | - | -